One subsystem of filtered-Reactions.tbl (DriesClose/Validation-PaRMMoSaHN), a genome-scale metabolic model of an organism or community that the file does not name: 18 reactions and 8 genes.

1. 2-phospho-D-glycerate hydro-lyase (phosphoenolpyruvate-forming), EC 4.2.1.11
   2-Phospho-D-glycerate <=> H2O + Phosphoenolpyruvate  (cytosol)
   Genes: BCPNCO_03815

2. ATP:pyruvate 2-O-phosphotransferase, EC 2.7.1.40
   H+ + ADP + Phosphoenolpyruvate => Pyruvate + ATP  (cytosol)
   Genes: BCPNCO_02830 or BCPNCO_05470

3. GTP:pyruvate 2-O-phosphotransferase, EC 2.7.1.40
   H+ + Phosphoenolpyruvate + GDP => Pyruvate + GTP  (cytosol)
   Genes: BCPNCO_02830 or BCPNCO_05470

4. CTP:pyruvate 2-O-phosphotransferase, EC 2.7.1.40
   H+ + Phosphoenolpyruvate + CDP => Pyruvate + CTP  (cytosol)
   Genes: BCPNCO_02830 or BCPNCO_05470

5. UTP:pyruvate 2-O-phosphotransferase, EC 2.7.1.40
   H+ + UDP + Phosphoenolpyruvate => Pyruvate + UTP  (cytosol)
   Genes: BCPNCO_02830 or BCPNCO_05470

6. ITP:pyruvate 2-O-phosphotransferase, EC 2.7.1.40
   H+ + Phosphoenolpyruvate + IDP => Pyruvate + ITP  (cytosol)
   Genes: BCPNCO_02830 or BCPNCO_05470

7. dATP:pyruvate 2-O-phosphotransferase, EC 2.7.1.40
   H+ + Phosphoenolpyruvate + dADP => Pyruvate + dATP  (cytosol)
   Genes: BCPNCO_02830 or BCPNCO_05470

8. dGTP:pyruvate 2-O-phosphotransferase, EC 2.7.1.40
   H+ + Phosphoenolpyruvate + dGDP => Pyruvate + dGTP  (cytosol)
   Genes: BCPNCO_02830 or BCPNCO_05470

9. NTP:pyruvate O2-phosphotransferase, EC 2.7.1.40
   H+ + Phosphoenolpyruvate + NDP => Pyruvate + NTP  (cytosol)
   Genes: BCPNCO_02830 or BCPNCO_05470

10. D-fructose-1,6-bisphosphate D-glyceraldehyde-3-phosphate-lyase (glycerone-phosphate-forming), EC 4.1.2.13, 4.1.2.7
   D-fructose-1,6-bisphosphate <=> Glycerone-phosphate + Glyceraldehyde3-phosphate  (cytosol)
   Genes: BCPNCO_04390

11. D-glyceraldehyde-3-phosphate aldose-ketose-isomerase, EC 5.3.1.1
   Glyceraldehyde3-phosphate <=> Glycerone-phosphate  (cytosol)
   Genes: BCPNCO_03805

12. Sedoheptulose 1,7-bisphosphate D-glyceraldehyde-3-phosphate-lyase, EC 4.1.2.13, 4.1.2.7
   Sedoheptulose 1,7-bisphosphate <=> Glycerone-phosphate + D-Erythrose4-phosphate  (cytosol)
   Genes: BCPNCO_04390

13. D-Fructose 1-phosphate D-glyceraldehyde-3-phosphate-lyase, EC 4.1.2.13, 4.1.2.7
   D-fructose-1-phosphate <=> Glycerone-phosphate + D-Glyceraldehyde  (cytosol)
   Genes: BCPNCO_04390

14. beta-D-fructose-1,6-bisphosphate D-glyceraldehyde-3-phosphate-lyase (glycerone-phosphate-forming), EC 4.1.2.13, 4.1.2.7
   1,6-di-O-phosphonato-beta-D-fructofuranose <=> Glycerone-phosphate + Glyceraldehyde3-phosphate  (cytosol)
   Genes: BCPNCO_04390

15. D-Glyceraldehyde-3-phosphate:NAD+ oxidoreductase(phosphorylating), EC 1.2.1.12
   Phosphate + NAD + Glyceraldehyde3-phosphate <=> H+ + NADH + 1,3-Bisphospho-D-glycerate  (cytosol)
   Genes: BCPNCO_03795

16. ATP:3-phospho-D-glycerate 1-phosphotransferase, EC 2.7.2.3
   ATP + 3-Phosphoglycerate <=> ADP + 1,3-Bisphospho-D-glycerate  (cytosol)
   Genes: BCPNCO_03800

17. 2-Phospho-D-glycerate 2,3-phosphomutase, EC 5.4.2.12
   2-Phospho-D-glycerate <=> 3-Phosphoglycerate  (cytosol)
   Genes: BCPNCO_03810

18. 3-Phospho-D-erythronate hydro-lyase, EC 4.2.1.11
   3-Phospho-D-erythronate <=> H2O + Phosphoenol-4-deoxy-3-tetrulosonate  (cytosol)
   Genes: BCPNCO_03815

Genes: BCPNCO_02830, BCPNCO_05470, BCPNCO_03815, BCPNCO_03805, BCPNCO_03795, BCPNCO_04390, BCPNCO_03800, BCPNCO_03810

Subsystem: PWY-8404